De Novo Triacylglycerol Biosynthesis TG(i-20:0/10:0/i-13:0) (PW165462)

Organism: Bos taurus
Category: Metabolic
Propagated by homology from PW040760

Summary
A triglyceride (TG, triacylglycerol, TAG, or triacylglyceride) is an ester derived from glycerol and three fatty acids. Triglycerides are the main constituents of body fat in humans and other animals, as well as vegetable fat. They are also present in the blood to enable the bidirectional transference of adipose fat and blood glucose from the liver, and are a major component of human skin oils. (Wikipedia) De novo biosynthesis of triglycerides is also known as the phosphatidic acid pathway, and it is mainly associated with the liver and adipose tissue. All membrane-localized enzymes are coloured dark green in the image. First, dihydroxyacetone phosphate (or glycerone phosphate) from glycolysis is used by the cytosolic enzyme glycerol-3-phosphate dehydrogenase [NAD(+)] to synthesize sn-glycerol 3-phosphate. Second, the mitochondrial outer membrane enzyme glycerol-3-phosphate acyltransferase esterifies an acyl-group to the sn-1 position of sn-glycerol 3-phosphate to form 1-acyl-sn-glycerol 3-phosphate (lysophosphatidic acid or LPA). The next three steps are localized to the endoplasmic reticulum membrane. The enzyme 1-acyl-sn-glycerol-3-phosphate acyltransferase converts LPA into phosphatidic acid (1,2-diacyl-sn-glycerol 3-phosphate) by esterifying an acyl-group to the sn-2 position of the glycerol backbone. Next, magnesium-dependent phosphatidate phosphatase catalyzes the conversion of phosphatidic acid into diacylglycerol. Last, the enzyme diacylglycerol O-acyltransferase synthesizes triacylglycerol from diacylglycerol and a fatty acyl-CoA.

Proteins
Glycerol-3-phosphate dehydrogenase [NAD(+)], cytoplasmic (GPD1, Q5EA88)

Metabolites
Coenzyme A; Decanoyl-CoA; DG(i-20:0/10:0/0:0); Dihydroxyacetone phosphate; Glycerol 3-phosphate; Hydrogen Ion; Isoeicosanoyl-CoA; Isotridecanoyl-CoA; LysoPA(i-20:0/0:0); NAD; NADH; PA(i-20:0/10:0); Phosphate; TG(i-20:0/10:0/i-13:0); Water

Reactions among these elements
1. Dihydroxyacetone phosphate + NADH => Glycerol 3-phosphate + NAD; catalyst: Glycerol-3-phosphate dehydrogenase [NAD(+)], cytoplasmic (GPD1)
2. Isoeicosanoyl-CoA + Glycerol 3-phosphate => Coenzyme A + LysoPA(i-20:0/0:0); catalyst: Glycerol-3-phosphate acyltransferase (GNPAT)
3. LysoPA(i-20:0/0:0) + Decanoyl-CoA => Coenzyme A + PA(i-20:0/10:0); catalyst: 1-Acyl-sn-glycerol-3-phosphate acyltransferase
4. PA(i-20:0/10:0) + Water => DG(i-20:0/10:0/0:0) + Phosphate; catalyst: Phosphatidate phosphatase
5. DG(i-20:0/10:0/0:0) + Isotridecanoyl-CoA => TG(i-20:0/10:0/i-13:0) + Coenzyme A; catalyst: Diacylglycerol O-acyltransferase